One subsystem of SRR9205976.asm1 (Gibbons-Lab/2021_microbiome_course_data), a genome-scale metabolic model of an organism or community that the file does not name: 3 reactions and 5 genes.
The model file names no subsystems; reactions are grouped by the subsystem or pathway that their identifiers have in BiGG, VMH, KEGG or MetaCyc, so a group may be only a fragment of its pathway.

- 2-Oxoglutarate + CoA + Oxidized ferredoxin -> H+ + CO2 + Reduced ferredoxin + Succinyl-CoA in the cytosol. 2-oxoglutarate synthase (rev) (EC 1.2.7.3), encoded by k141_26_261 and k141_26_262.
- ATP + Bicarbonate + Pyruvate -> ADP + H+ + Oxaloacetate + Phosphate in the cytosol. Pyruvate carboxylase (EC 6.4.1.1), encoded by k141_26_39.
- Dihydrolipoamide + NAD+ -> H+ + Lipoamide + NADH in the cytosol. Pyruvate dehydrogenase (dihydrolipoamide dehydrogenase) reversible (EC 1.8.1.4), encoded by k141_49_3 or k141_60_171.

Subsystem: TCA cycle